1496.6004.PATRIC.KEGGprot.bhi (csbl/cdifficile_diet_interactions): Ascorbate and aldarate metabolism
Organism: an organism or community that the file does not name
5 reactions and 14 genes.
The model file names no subsystems; reactions are grouped by the subsystem or pathway that their identifiers have in BiGG, VMH, KEGG or MetaCyc, so a group may be only a fragment of its pathway.
The model names genes by KEGG entries, such as pbk:Back11_08380. These are probably homologs, not this organism's own genes.

reaction | equation | compartment | EC | gene rule | PMID
rxn07490_c: L-Galactose:Nad+ 1-Oxidoreductase | L-Galactose + NAD <=> L-Galactono-1,4-lactone + NADH + H+ | cytosol | 1.1.1.122, 1.1.1.316 | pbk:Back11_08380 or rxy:Rxyl_3006 | -
rxn07486_c: rxn07486 | L-Ascorbate + Protein N-pros-phosphohistidine <=> L-Ascorbate 6-phosphate + Protein histidine | cytosol | 2.7.1.69 | pih:UB51_09680 or sga:GALLO_2114 or cdf:CD630_36290 or cdf:CD630_25550 or dpm:FNV33_02195 or stb:SGPB_1907 or bcir:C2I06_15950 or pdc:CDIF630_02804 or cdf:CD630_36300 or crn:CAR_c15250 | -
rxn02122_c: D-Glucuronolactone:NAD+ oxidoreductase | Glucurone + 2 H2O + NAD <=> D-Glucarate + NADH + 3 H+ | cytosol | 1.2.1.3 | cdf:CD630_22060 | -
rxn01990_c: 5-Dehydro-4-deoxy-D-glucarate tartronate-semialdehyde-lyase | 5-Dehydro-4-deoxy-D-glucarate <=> Tartronate semialdehyde + Pyruvate | cytosol | 4.1.2.20 | cdc:CD196_1881 | -
rxn02346_c: rxn02346 | Pyruvate + Tartronate semialdehyde <=> 2-Dehydro-3-deoxy-D-glucarate | cytosol | 4.1.2.20 | cdc:CD196_1881 | -